Organism: Rattus norvegicus
Category: Metabolic

Summary
A triglyceride (TG, triacylglycerol, TAG, or triacylglyceride) is an ester derived from glycerol and three fatty acids. Triglycerides are the main constituents of body fat in humans and other animals, as well as vegetable fat. They are also present in the blood to enable the bidirectional transference of adipose fat and blood glucose from the liver, and are a major component of human skin oils (Wikipedia). De novo biosynthesis of triglycerides is also known as the phosphatidic acid pathway, and it is mainly associated with the liver and adipose tissue. All membrane-localized enzymes are coloured dark green in the image. First, dihydroxyacetone phosphate (or glycerone phosphate) from glycolysis is used by the cytosolic enzyme glycerol-3-phosphate dehydrogenase [NAD(+)] to synthesize sn-glycerol 3-phosphate. Second, the mitochondrial outer membrane enzyme glycerol-3-phosphate acyltransferase esterifies an acyl-group to the sn-1 position of sn-glycerol 3-phosphate to form 1-acyl-sn-glycerol 3-phosphate (lysophosphatidic acid or LPA). The next three steps are localized to the endoplasmic reticulum membrane. The enzyme 1-acyl-sn-glycerol-3-phosphate acyltransferase converts LPA into phosphatidic acid (1,2-diacyl-sn-glycerol 3-phosphate) by esterifying an acyl-group to the sn-2 position of the glycerol backbone. Next, magnesium-dependent phosphatidate phosphatase catalyzes the conversion of phosphatidic acid into diacylglycerol. Last, the enzyme diacylglycerol O-acyltransferase synthesizes triacylglycerol from diacylglycerol and a fatty acyl-CoA.

Proteins
Glycerol-3-phosphate dehydrogenase [NAD(+)] (Gpd1l, D3ZAP9); Glycerol-3-phosphate acyltransferase 2, mitochondrial (Gpat2, D3ZI76); 1-acylglycerol-3-phosphate O-acyltransferase 1; Lipin 2; Diacylglycerol O-acyltransferase 1 (Dgat1, Q9ERM3)

Metabolites
Coenzyme A; DG(14:0/18:1(9Z)/0:0); Dihydroxyacetone phosphate; Glycerol 3-phosphate; Hydrogen Ion; LPA(14:0/0:0); NAD; NADH; Oleoyl-CoA; PA(14:0/18:1(9Z)); Phosphate; TG(14:0/18:1(9Z)/18:3(6Z,9Z,12Z)); Tetradecanoyl-CoA; Water; gamma-Linolenoyl-CoA

Steps
1. NADH + Dihydroxyacetone phosphate + Hydrogen Ion => NAD + Glycerol 3-phosphate; enzyme: Glycerol-3-phosphate dehydrogenase [NAD(+)], cytoplasmic (Gpd1l)
2. Tetradecanoyl-CoA + Glycerol 3-phosphate => Coenzyme A + LPA(14:0/0:0); enzyme: Glycerol-3-phosphate acyltransferase 2, mitochondrial (Gpat2)
3. Transport: LPA(14:0/0:0) [Mitochondrial Outer Membrane] => LPA(14:0/0:0) [Endoplasmic Reticulum Membrane]
4. Oleoyl-CoA + LPA(14:0/0:0) => Coenzyme A + PA(14:0/18:1(9Z)); enzyme: 1-acylglycerol-3-phosphate O-acyltransferase 1
5. Water + PA(14:0/18:1(9Z)) => DG(14:0/18:1(9Z)/0:0) + Phosphate; enzyme: Lipin 2
6. DG(14:0/18:1(9Z)/0:0) + gamma-Linolenoyl-CoA => Coenzyme A + TG(14:0/18:1(9Z)/18:3(6Z,9Z,12Z)); enzyme: Diacylglycerol O-acyltransferase (Dgat1)

Linked pathways
Glycolysis via Dihydroxyacetone phosphate

Pathway: De Novo Triacylglycerol Biosynthesis TG(14:0/18:1(9Z)/18:3(6Z,9Z,12Z)) (SMP0088099, PW089118)